EMBL GEMs Kandleria vitulina DSM 20405: Glycolysis / Gluconeogenesis
Organism: Kandleria vitulina DSM 20405
20 reactions and 28 genes.
The model file names no subsystems; reactions are grouped by the subsystem or pathway that their identifiers have in BiGG, VMH, KEGG or MetaCyc, so a group may be only a fragment of its pathway.

reaction | equation | compartment | EC | gene rule | PMID
Alcohol dehydrogenase (ethanol, NADP) | Ethanol + NADP+ <-> Acetaldehyde + H+ + NADPH | cytosol | 1.1.1.1, 1.1.1.184, 1.1.1.2 | WP_031589151.1 | -
Enolase | D-Glycerate 2-phosphate <-> H2O + Phosphoenolpyruvate | cytosol | 4.2.1.11 | WP_029070627.1 | -
Pyruvate kinase | ADP + H+ + Phosphoenolpyruvate -> ATP + Pyruvate | cytosol | 2.7.1.40 | WP_031588446.1 | -
L-lactate dehydrogenase | L-Lactate + NAD+ <-> H+ + NADH + Pyruvate | cytosol | 1.1.1.27 | WP_031588455.1 | -
PEPCK re | GTP + Oxaloacetate -> CO2 + GDP + Phosphoenolpyruvate | cytosol | 4.1.1.32 | WP_029069903.1 | -
Phosphoglycerate mutase | D-Glycerate 2-phosphate <-> 3-Phospho-D-glycerate | cytosol | 5.4.2.12 | WP_029070171.1 or WP_031588580.1 or WP_051654393.1 | -
Phosphoglycerate kinase | 3-Phospho-D-glycerate + ATP <-> 3-Phospho-D-glyceroyl phosphate + ADP | cytosol | 2.7.2.3 | WP_029070193.1 | -
Glyceraldehyde-3-phosphate dehydrogenase | Glyceraldehyde 3-phosphate + NAD+ + Phosphate <-> 3-Phospho-D-glyceroyl phosphate + H+ + NADH | cytosol | 1.2.1.59 | WP_029069865.1 | -
Fructose 6-phosphate aldolase | D-Fructose 6-phosphate <-> Dihydroxyacetone + Glyceraldehyde 3-phosphate | cytosol | 4.1.2 | - | -
Fructose-bisphosphate aldolase | D-Fructose 1,6-bisphosphate <-> Dihydroxyacetone phosphate + Glyceraldehyde 3-phosphate | cytosol | 4.1.2.13 | WP_029071546.1 | -
Triose-phosphate isomerase | Dihydroxyacetone phosphate <-> Glyceraldehyde 3-phosphate | cytosol | 5.3.1.1 | WP_029070193.1 or WP_029070194.1 | -
Glucose-6-phosphate phosphatase | D-Glucose 6-phosphate + H2O -> D-Glucose + Phosphate | cytosol | 3.1.3.9 | WP_031588507.1 | -
Hexokinase (D-glucose:ATP) | ATP + D-Glucose -> ADP + D-Glucose 6-phosphate + H+ | cytosol | 2.7.1.2 | WP_029070611.1 | -
Glucose-6-phosphate isomerase | D-Glucose 6-phosphate <-> D-Fructose 6-phosphate | cytosol | 5.3.1.9 | WP_029071165.1 | -
Phosphofructokinase | ATP + D-Fructose 6-phosphate -> ADP + D-Fructose 1,6-bisphosphate + H+ | cytosol | 2.7.1.11 | WP_029070084.1 or WP_029070460.1 or WP_031589292.1 | -
1,4-alpha-glucan branching enzyme (glycogen -> bglycogen) | Glycogen -> Branching glycogen | cytosol | 2.4.1.18 | WP_031589266.1 | -
Glycogen debranching enzyme (bglycogen -> glycogen) | Branching glycogen -> Glycogen | cytosol | 2.4.1.18 | - | -
Glycogen phosphorylase | Glycogen + Phosphate -> D-Glucose 1-phosphate | cytosol | - | WP_029070912.1 or WP_031589138.1 or WP_031589266.1 or WP_080703100.1 | -
Glucose-1-phosphate adenylyltransferase | ATP + D-Glucose 1-phosphate + H+ -> ADPglucose + Diphosphate | cytosol | 2.7.7.27 | WP_029071211.1 or WP_029071212.1 or WP_031588777.1 | -
Glycogen synthase (ADPGlc) | ADPglucose -> ADP + Glycogen + H+ | cytosol | 2.4.1.21 | WP_031588840.1 or WP_031589318.1 or WP_080703151.1 | -

Genes: WP_031589151.1, WP_029070627.1, WP_029071546.1, WP_031588507.1, WP_029069865.1, WP_031589266.1, WP_029070912.1, WP_031589138.1, WP_080703100.1, WP_031588840.1, WP_031589318.1, WP_080703151.1, WP_029071211.1, WP_029071212.1, WP_031588777.1, WP_029070611.1, WP_031588455.1, WP_029069903.1, WP_029070084.1, WP_029070460.1, WP_031589292.1, WP_029071165.1, WP_029070193.1, WP_029070171.1, WP_031588580.1, WP_051654393.1, WP_031588446.1, WP_029070194.1